Fluorobenzoate degradation in Shewanella sp. (strain MR-7)
Subsystem of Path2Models BMID000000141983, a genome-scale metabolic model of Shewanella sp. (strain MR-7). It holds 3 reactions and 3 genes.
The model assigns no subsystems; reactions are grouped by the KEGG pathway of their KEGG reaction, so a group may be only a fragment of its pathway. Arrows are two-way because the pipeline did not curate directions.

1. 4-fluoromuconolactone lactonohydrolase, EC 3.1.1.45
   H2O + 4-Fluoromuconolactone ⇌ 2 H(+) + maleylacetate + fluoride  (intracellular)
   Genes: Shewmr7_3190 or Shewmr7_3217

2. 5-fluoromuconolactone lactonohydrolase, EC 3.1.1.45
   H2O + 5-Fluoromuconolactone ⇌ 2 H(+) + maleylacetate + fluoride  (intracellular)
   Genes: Shewmr7_3190 or Shewmr7_3217

3. R08105, EC 1.3.1.-
   H(+) + NADH(2-) + 4-Fluorocatechol ⇌ 4-Fluorocyclohexadiene-cis,cis-1,2-diol + NAD(+)  (intracellular)
   Genes: Shewmr7_3801